Nitrogen metabolism in Carnobacterium maltaromaticum
Subsystem of Carnobacterium_maltaromaticum_S42_bc37__testmultiplegenomes.RAST.fbamodel (TheMEMOLab/SalmonMicrobialGenomeAtlas_SMGA), a genome-scale metabolic model of Carnobacterium maltaromaticum. It holds 3 reactions and 3 genes.
The model file names no subsystems; reactions are grouped by the subsystem or pathway that their identifiers have in BiGG, VMH, KEGG or MetaCyc, so a group may be only a fragment of its pathway.

reaction | equation | compartment | EC | gene rule | PMID
rxn00102_c0: carbonate hydro lyase carbon dioxide forming | H+ + H2CO3 <=> H2O + CO2 | cytosol_0 | 4.2.1.1 | Carnobacterium_maltaromaticum_S42_bc37__testmultiplegenomes.RAST.CDS.1971 or Carnobacterium_maltaromaticum_S42_bc37__testmultiplegenomes.RAST.CDS.3865 or Carnobacterium_maltaromaticum_S42_bc37__testmultiplegenomes.RAST.CDS.3866 | -
rxn05064_c0: carbamate hydro-lyase | 2 H+ + Carbamate => CO2 + NH3 | cytosol_0 | 3.5.1.110, 4.2.1.104 | unknown gene | -
rxn05893_c0: Ammonia:ferredoxin oxidoreductase | 2 H2O + NH3 + 6 Oxidizedferredoxin => 6 Reducedferredoxin + 8 H+ + Nitrite | cytosol_0 | 1.7.7.1 | unknown gene | -